AGORA2 Proteus mirabilis WGLW4: Glutamate metabolism
Organism: Proteus mirabilis WGLW4
13 reactions and 19 genes.
Reactions are grouped by the subsystem they have in other AGORA2 strains.

reaction | equation | compartment | EC | gene rule | PMID
P5CD: 1-pyrroline-5-carboxylate dehydrogenase | 1-Pyrroline-5-carboxylate + 2 H2O + NAD+ → L-glutamate + H+ + NADH | cytoplasm | 1.5.1.12 | HMPREF1310_RS07675 | -
ALATA_L: L-Alanine Transaminase | 2-Oxoglutarate + L-alanine ⇌ L-glutamate + Pyruvate | cytoplasm | 2.6.1.2 | 1125693.3.1379.peg | -
G1PT: ATP:L-glutamate 1-phosphotransferase | ATP + L-glutamate + H+ ⇌ ADP + L-Glutamyl 1-phosphate | cytoplasm | - | HMPREF1310_RS14655 or WP_004247314.1 | -
GLNS: Glutamine Synthetase | ATP + L-glutamate + Ammonium → ADP + L-glutamine + H+ + phosphate | cytoplasm | 6.3.1.2 | 1125693.3.406_18.peg | -
GLUN: glutaminase | L-glutamine + H2O → L-glutamate + Ammonium | cytoplasm | 1.4.1.13, 1.4.7.1, 3.5.1.2, 3.5.1.38, 4.3.3.6, 6.3.4.2, 6.3.5.2, 6.3.5.4, 6.3.5.5 | 1125693.3.2778.peg | -
GLUDC: Glutamate Decarboxylase | L-glutamate + H+ → 4-Aminobutanoate + CO2 | cytoplasm | 4.1.1.15 | HMPREF1310_RS03575 or WP_004243150.1 or HMPREF1310_RS08985 or WP_004244147.1 | -
GLUDy: glutamate dehydrogenase (NADP) | L-glutamate + H2O + NADP+ ⇌ 2-Oxoglutarate + H+ + NADPH + Ammonium | cytoplasm | 1.4.1.4 | 1125693.3.281_8.peg | -
ALATA_D: D-alanine transaminase | 2-Oxoglutarate + D-alanine ⇌ D-Glutamate + Pyruvate | cytoplasm | 2.6.1.21 | WP_004250736.1 or HMPREF1310_RS07245 | -
GLUHL: D-Glutamate hydro-lyase (cyclizing) | D-Glutamate ⇌ 5-Oxo-D-proline + H2O | cytoplasm | - | HMPREF1310_RS13515 | -
GLUR: glutamate racemase | D-Glutamate ⇌ L-glutamate | cytoplasm | 5.1.1.3 | 1125693.3.48.peg | -
GLUOX: L-Glutamate:NADP+ oxidoreductase (transaminating) | 2 L-glutamate + NADP+ ⇌ 2-Oxoglutarate + L-glutamine + H+ + NADPH | cytoplasm | 1.4.1.13 | HMPREF1310_RS16010 and HMPREF1310_RS16015 | -
GLUSx: glutamate synthase (NADH2) | 2-Oxoglutarate + L-glutamine + H+ + NADH → 2 L-glutamate + NAD+ | cytoplasm | 1.4.1.13 | 1125693.3.3217_1.peg or 1125693.3.3218_2.peg | -
PUTA3: 1-pyrroline-5-carboxylate dehydrogenase | L-Glutamate 5-semialdehyde + H2O + NAD+ → L-glutamate + 2 H+ + NADH | cytoplasm | 1.5.1.12 | HMPREF1310_RS07675 | -

Genes: WP_004250736.1, HMPREF1310_RS07245, 1125693.3.1379.peg, HMPREF1310_RS14655, WP_004247314.1, 1125693.3.406_18.peg, HMPREF1310_RS03575, WP_004243150.1, HMPREF1310_RS08985, WP_004244147.1, 1125693.3.281_8.peg, HMPREF1310_RS13515, 1125693.3.2778.peg, HMPREF1310_RS16010, HMPREF1310_RS16015, 1125693.3.48.peg, 1125693.3.3217_1.peg, 1125693.3.3218_2.peg, HMPREF1310_RS07675